Reactions with no subsystem in Arabidopsis thaliana (part 14 of 15)
Subsystem of DielModel_Pipeline (LucianaMartins26/DielModels), a genome-scale metabolic model of Arabidopsis thaliana. It holds 2917 reactions and 1378 genes.

2522. glutathione S-transferase, putative
   Chloroacetyl chloride Night + Glutathione Night -> S-(2-Chloroacetyl)glutathione Night + HCl Night  (cytosol Night)

2523. glutathione S-transferase, putative
   Trichloroethene Night + Glutathione Night -> S-(1,2-Dichlorovinyl)glutathione Night + HCl Night  (cytosol Night)

2524. glutathione S-transferase, putative
   1,2-Dibromoethane Night + Glutathione Night -> Glutathione episulfonium ion Night + 2 Hydrobromic acid Night  (cytosol Night)

2525. glutathione S-transferase, putative
   2-Bromoacetaldehyde Night + Glutathione Night -> S-(Formylmethyl)glutathione Night + Hydrobromic acid Night  (cytosol Night)

2526. ATGSTF7 (GLUTATHIONE S-TRANSFERASE 11); glutathione transferase
   Aldophosphamide Night + Glutathione Night -> 4-Glutathionyl cyclophosphamide Night + H2O_c Night  (cytosol Night)

2527. branched chain alpha-keto acid dehydrogenase E2 subunit (din3)
   Tropine Night -> Acetyltropine Night  (cytosol Night)

2528. R00970_c_Night
   ITP Night + Uridine Night -> IDP Night + UMP Night  (cytosol Night)

2529. R01549_c_Night
   Uridine Night + dATP_c Night -> UMP Night + dADP Night  (cytosol Night)

2530. R01880_c_Night
   Uridine Night + dGTP_c Night -> UMP Night + dGDP Night  (cytosol Night)

2531. R02097_c_Night
   Uridine Night + dTTP_c Night -> UMP Night + dTDP Night  (cytosol Night)

2532. R02327_c_Night
   Uridine Night + dCTP_c Night -> UMP Night + dCDP Night  (cytosol Night)

2533. R02332_c_Night
   Uridine Night + dUTP Night -> UMP Night + dUDP Night  (cytosol Night)

2534. cystathionine gamma-synthase, chloroplast / O-succinylhomoserine (Thiol)-lyase (CGS)
   O-Acetyl-L-homoserine Night + Hydrogen sulfide_c Night -> Acetate_c Night + L-Homocysteine Night  (cytosol Night)

2535. lycopene epsilon cyclase
   gamma-Carotene Night -> alpha-Carotene Night  (cytosol Night) Closed in the default model.

2536. BETA-OHASE 1 (BETA-HYDROXYLASE 1); beta-carotene hydroxylase
   alpha-Carotene Night -> Zeinoxanthin Night  (cytosol Night) Closed in the default model.

2537. LUT1 (LUTEIN DEFICIENT 1); oxygen binding  [SP:tr:Q6TBX7_ARATH]
   Zeinoxanthin Night -> Lutein Night  (cytosol Night)

2538. LUT1 (LUTEIN DEFICIENT 1); oxygen binding  [SP:tr:Q6TBX7_ARATH]
   alpha-Carotene Night -> alpha-Cryptoxanthin Night  (cytosol Night) Closed in the default model.

2539. BETA-OHASE 1 (BETA-HYDROXYLASE 1); beta-carotene hydroxylase
   alpha-Cryptoxanthin Night -> Lutein Night  (cytosol Night)

2540. LYC (LYCOPENE CYCLASE); lycopene beta cyclase
   beta-Zeacarotene Night -> 7,8-Dihydro-beta-carotene Night  (cytosol Night) Closed in the default model.

2541. BETA-OHASE 1 (BETA-HYDROXYLASE 1); beta-carotene hydroxylase
   beta-Carotene Night -> beta-Cryptoxanthin Night  (cytosol Night) Closed in the default model.

2542. BETA-OHASE 1 (BETA-HYDROXYLASE 1); beta-carotene hydroxylase
   beta-Cryptoxanthin Night -> Zeaxanthin Night  (cytosol Night)

2543. A11/CFI/TT5 (TRANSPARENT TESTA 5); chalcone isomerase
   Pinocembrin chalcone Night -> Pinocembrin Night  (cytosol Night)

2544. isoleucyl-tRNA synthetase, putative / isoleucine--tRNA ligase, putative
   ATP_c Night + L-Isoleucine Night + tRNA(Ile)_c Night -> AMP_c Night + L-Isoleucyl-tRNA(Ile)_c Night + Pyrophosphate_c Night  (cytosol Night)

2545. riboflavin kinase/FAD synthetase family protein
   ATP_c Night + Riboflavin_c Night -> ADP_c Night + FMN Night  (cytosol Night)

2546. 4-hydroxyphenylpyruvate dioxygenase (HPD)
   Oxygen_c Night + Phenylpyruvate Night -> 2-Hydroxyphenylacetate Night + CO2_c Night  (cytosol Night)

2547. homogentisate 1,2-dioxygenase
   Homogentisate Night + Oxygen_c Night -> 4-Maleylacetoacetate Night  (cytosol Night)

2548. catalase 3 (SEN2)
   2 3-Hydroxyanthranilate Night + 2 Oxygen_c Night -> Cinnavalininate Night + 2 H2O2 Night  (cytosol Night)

2549. coproporphyrinogen III oxidase, putative / coproporphyrinogenase, putative / coprogen oxidase, putative
   Coproporphyrinogen III Night + Oxygen_c Night -> Protoporphyrinogen IX Night + 2 CO2_c Night + 2 H2O_c Night  (cytosol Night)

2550. protoporphyrinogen oxidase (PPOX)
   3 Oxygen_c Night + 2 Protoporphyrinogen IX Night -> 6 H2O_c Night + 2 Protoporphyrin Night  (cytosol Night)

2551. ferrochelatase II
   Fe2+ Night + Protoporphyrin Night -> Heme Night + 2 H+_c Night  (cytosol Night)

2552. COX10 (CYTOCHROME C OXIDASE 10); prenyltransferase
   Heme Night -> Heme O Night  (cytosol Night)

2553. COX15 (CYTOCHROME C OXIDASE 15)  [SP:Q9FKT8_ARATH]
   Heme O Night -> Heme A Night  (cytosol Night)

2554. copper amine oxidase, putative
   N-Methylputrescine Night + Oxygen_c Night -> 1-Methylpyrrolinium Night + H2O2 Night + NH3_c Night  (cytosol Night)

2555. monooxygenase family protein
   2-Hexaprenyl-6-methoxyphenol Night + Oxygen_c Night -> 2-Hexaprenyl-6-methoxy-1,4-benzoquinone Night + H2O_c Night  (cytosol Night)

2556. UbiE/COQ5 methyltransferase family
   2-Hexaprenyl-6-methoxy-1,4-benzoquinone Night + S-Adenosyl-L-methionine Night -> 2-Hexaprenyl-3-methyl-6-methoxy-1,4-benzoquinone Night + S-Adenosyl-L-homocysteine Night  (cytosol Night)

2557. omega-3 fatty acid desaturase, chloroplast (FAD7) (FADD)
   1,1,1-Trichloro-2,2-bis(4-chlorophenyl)ethane Night + Oxygen_c Night -> cis-2,3-Dihydrodiol 1,1,1-Trichloro-2,2-bis(4'-chlorophenyl)ethane Night  (cytosol Night)

2558. 3-oxoacyl-[acyl-carrier-protein] synthase III, chloroplast / beta-ketoacyl-ACP synthase III / 3-ketoacyl-acyl carrier protein synthase III (KAS III)
   Dodecanoyl-[acyl-carrier protein] Night + Malonyl-[acyl-carrier protein] Night -> 3-Oxotetradecanoyl-[acp] Night + CO2_c Night  (cytosol Night)

2559. 3-oxoacyl-[acyl-carrier-protein] synthase III, chloroplast / beta-ketoacyl-ACP synthase III / 3-ketoacyl-acyl carrier protein synthase III (KAS III)
   Butyryl-[acp] Night + Malonyl-[acyl-carrier protein] Night -> 3-Oxohexanoyl-[acp] Night + CO2_c Night  (cytosol Night)

2560. 3-oxoacyl-[acyl-carrier-protein] synthase III, chloroplast / beta-ketoacyl-ACP synthase III / 3-ketoacyl-acyl carrier protein synthase III (KAS III)
   Hexanoyl-[acp] Night + Malonyl-[acyl-carrier protein] Night -> 3-Oxooctanoyl-[acp] Night + CO2_c Night  (cytosol Night)

2561. 3-oxoacyl-[acyl-carrier-protein] synthase III, chloroplast / beta-ketoacyl-ACP synthase III / 3-ketoacyl-acyl carrier protein synthase III (KAS III)
   Malonyl-[acyl-carrier protein] Night + Octanoyl-[acp] Night -> 3-Oxodecanoyl-[acp] Night + CO2_c Night  (cytosol Night)

2562. 3-oxoacyl-[acyl-carrier-protein] synthase III, chloroplast / beta-ketoacyl-ACP synthase III / 3-ketoacyl-acyl carrier protein synthase III (KAS III)
   Decanoyl-[acp] Night + Malonyl-[acyl-carrier protein] Night -> 3-Oxododecanoyl-[acp] Night + CO2_c Night  (cytosol Night)

2563. 3-oxoacyl-[acyl-carrier-protein] synthase III, chloroplast / beta-ketoacyl-ACP synthase III / 3-ketoacyl-acyl carrier protein synthase III (KAS III)
   Malonyl-[acyl-carrier protein] Night + Tetradecanoyl-[acp] Night -> 3-Oxohexadecanoyl-[acp] Night + CO2_c Night  (cytosol Night)

2564. FAB1 (FATTY ACID BIOSYNTHESIS 1); fatty-acid synthase
   Hexadecanoyl-[acp] Night + Malonyl-[acyl-carrier protein] Night -> 3-Oxostearoyl-[acp] Night + CO2_c Night  (cytosol Night)

2565. chalcone and stilbene synthase family protein
   p-Coumaroyl-CoA Night -> Isoliquiritigenin Night  (cytosol Night)

2566. chalcone-flavanone isomerase / chalcone isomerase (CHI)
   Isoliquiritigenin Night <-> Liquiritigenin Night  (cytosol Night)

2567. CYP98A8 (cytochrome P450, family 98, subfamily A, polypeptide 8); oxygen binding
   p-Coumaroyl-CoA Night -> Caffeoyl-CoA Night  (cytosol Night)

2568. 2,3-biphosphoglycerate-independent phosphoglycerate mutase family protein / phosphoglyceromutase family protein
   4-Coumarate Night -> 4-Hydroxystyrene Night + CO2_c Night  (cytosol Night)

2569. 4-Coumarate:oxygen oxidoreductase
   4-Coumarate Night + Oxygen_c Night -> 3,4-Dihydroxy-trans-cinnamate Night + H2O_c Night  (cytosol Night)

2570. S-Adenosyl-L-methionine:3,4-dihydroxy-trans-cinnamate 3-O-methyltransferase
   3,4-Dihydroxy-trans-cinnamate Night + S-Adenosyl-L-methionine Night -> Ferulate Night + S-Adenosyl-L-homocysteine Night  (cytosol Night)

2571. CYP98A8 (cytochrome P450, family 98, subfamily A, polypeptide 8); oxygen binding
   4-Coumarate Night -> 3,4-Dihydroxy-trans-cinnamate Night  (cytosol Night)

2572. riboflavin biosynthesis protein, putative
   D-Ribulose 5-phosphate Night -> 3,4-Dihydroxy-2-butanone 4-phosphate Night + Formate Night  (cytosol Night)

2573. R04457_c_Night
   3,4-Dihydroxy-2-butanone 4-phosphate Night -> 6,7-Dimethyl-8-(1-D-ribityl)lumazine Night + 2 H2O_c Night + Orthophosphate_c Night  (cytosol Night)

2574. lumazine-binding family protein
   2 6,7-Dimethyl-8-(1-D-ribityl)lumazine Night -> Riboflavin_c Night  (cytosol Night)

2575. arginine decarboxylase 1 (SPE1) (ARGDC)
   L-Arginine Night -> Agmatine Night + CO2_c Night  (cytosol Night)

2576. diacylglycerol kinase (ATDGK1)
   1,2-Diacyl-sn-glycerol Night + ATP_c Night -> ADP_c Night + Phosphatidate Night  (cytosol Night)

2577. 1,2-diacylglycerol 3-beta-galactosyltransferase, putative / monogalactosyldiacylglycerol synthase, putative / MGDG synthase, putative
   1,2-Diacyl-sn-glycerol Night + UDP-D-galactose Night -> 1,2-Diacyl-3-beta-D-galactosyl-sn-glycerol Night + UDP Night  (cytosol Night)

2578. chorismate mutase, putative
   Chorismate Night <-> Prephenate Night  (cytosol Night)

2579. Prephenate hydro-lyase (decarboxylating)
   Prephenate Night -> CO2_c Night + H2O_c Night + Phenylpyruvate Night  (cytosol Night)

2580. isochorismate synthase 1 (ICS1) / isochorismate mutase
   Chorismate Night <-> Isochorismate Night  (cytosol Night)

2581. aminodeoxychorismate synthase
   Chorismate Night + L-Glutamine_c Night -> 4-Amino-4-deoxychorismate Night + L-Glutamate_c Night  (cytosol Night)

2582. aminodeoxychorismate lyase
   4-Amino-4-deoxychorismate Night -> 4-Aminobenzoate Night + Pyruvate_c Night  (cytosol Night)

2583. R03066_c_Night
   2-Amino-7,8-dihydro-4-hydroxy-6-(diphosphooxymethyl)pteridine Night + 4-Aminobenzoate Night -> Dihydropteroate Night + Pyrophosphate_c Night  (cytosol Night)

2584. pantoate-beta-alanine ligase
   (R)-Pantoate Night + ATP_c Night + beta-Alanine Night -> Pantothenate Night + AMP_c Night + Pyrophosphate_c Night  (cytosol Night)

2585. pyruvate dehydrogenase E1 component alpha subunit, chloroplast
   2-(alpha-Hydroxyethyl)thiamine diphosphate Night + Lipoamide Night -> S-Acetyldihydrolipoamide Night + Thiamin diphosphate_c Night  (cytosol Night)

2586. ketol-acid reductoisomerase
   (S)-2-Aceto-2-hydroxybutanoate Night <-> (R)-3-Hydroxy-3-methyl-2-oxopentanoate Night  (cytosol Night)

2587. uridine 5'-monophosphate synthase / UMP synthase (PYRE-F) (UMPS)
   5-FU Night + 5-Phospho-alpha-D-ribose 1-diphosphate Night -> 5-Fluorouridine monophosphate Night + Pyrophosphate_c Night  (cytosol Night)

2588. phosphoribosyltransferase family protein
   5-Phospho-alpha-D-ribose 1-diphosphate Night + 6-Mercaptopurin Night -> 6-Thioinosine 5'-monophosphate Night + Pyrophosphate_c Night  (cytosol Night)

2589. phosphoribosyltransferase family protein
   6-Methylmercaptopurine Night + 5-Phospho-alpha-D-ribose 1-diphosphate Night -> 6-Methylthiopurine 5'-monophosphate ribonucleotide Night + Pyrophosphate_c Night  (cytosol Night)

2590. phosphoribosyltransferase family protein
   Thioguanine Night + 5-Phospho-alpha-D-ribose 1-diphosphate Night -> 6-Thioguanosine monophosphate Night + Pyrophosphate_c Night  (cytosol Night)

2591. bacterial transferase hexapeptide repeat-containing protein
   UDP-N-acetyl-D-glucosamine Night + (3R)-3-Hydroxytetradecanoyl-[acyl-carrier protein] Night -> UDP-3-O-(3-hydroxytetradecanoyl)-N-acetylglucosamine Night  (cytosol Night)

2592. glycosyl transferase family 28 protein
   Undecaprenyl-diphospho-N-acetylmuramoyl-L-alanyl-D-glutamyl-L-lysyl-D-alanyl-D-alanine Night + UDP-N-acetyl-D-glucosamine Night -> Undecaprenyl-diphospho-N-acetylmuramoyl-(N-acetylglucosamine)-L-alanyl-D-glutamyl-L-lysyl-D-alanyl-D-alanine Night + UDP Night  (cytosol Night)

2593. glycosyl transferase family 28 protein
   Undecaprenyl-diphospho-N-acetylmuramoyl-L-alanyl-D-glutamyl-meso-2,6-diaminopimeloyl-D-alanyl-D-alanine Night + UDP-N-acetyl-D-glucosamine Night -> Undecaprenyl-diphospho-N-acetylmuramoyl-(N-acetylglucosamine)-L-alanyl-D-glutamyl-meso-2,6-diaminopimeloyl-D-alanyl-D-alanine Night + UDP Night  (cytosol Night)

2594. N-acetylglucosamine-phosphate mutase
   N-Acetyl-D-glucosamine 6-phosphate Night <-> N-Acetyl-D-glucosamine 1-phosphate Night  (cytosol Night)

2595. DRT101 (DNA-DAMAGE-REPAIR/TOLERATION 101); intramolecular transferase, phosphotransferases
   N-Acetyl-D-glucosamine 6-phosphate Night <-> N-Acetyl-alpha-D-glucosamine 1-phosphate Night  (cytosol Night)

2596. peptidase M1 family protein
   R-S-Alanylglycine Night -> R-S-Alanine Night + Glycine_c Night  (cytosol Night)

2597. R00513_c_Night
   ATP_c Night + Cytidine Night -> ADP_c Night + CMP Night  (cytosol Night)

2598. R00516_c_Night
   Cytidine Night + UTP_c Night -> CMP Night + UDP Night  (cytosol Night)

2599. R00962_c_Night
   Cytidine Night + ITP Night -> CMP Night + IDP Night  (cytosol Night)

2600. R01548_c_Night
   Cytidine Night + dATP_c Night -> CMP Night + dADP Night  (cytosol Night)

2601. R02091_c_Night
   Cytidine Night + dGTP_c Night -> CMP Night + dGDP Night  (cytosol Night)

2602. R02096_c_Night
   Cytidine Night + dTTP_c Night -> CMP Night + dTDP Night  (cytosol Night)

2603. R02371_c_Night
   Cytidine Night + dCTP_c Night -> CMP Night + dCDP Night  (cytosol Night)

2604. R02372_c_Night
   Cytidine Night + dUTP Night -> CMP Night + dUDP Night  (cytosol Night)

2605. glutamate decarboxylase 2 (GAD 2)
   L-Aspartate_c Night -> beta-Alanine Night + CO2_c Night  (cytosol Night)

2606. aspartate carabmoyltransferase, chloroplast / aspartate transcarbamylase / ATCase (PYRB)
   Carbamoyl phosphate Night + L-Aspartate_c Night -> N-Carbamoyl-L-aspartate Night + Orthophosphate_c Night  (cytosol Night)

2607. aspartyl-tRNA synthetase, putative / aspartate--tRNA ligase, putative
   ATP_c Night + L-Aspartate_c Night + tRNA(Asn)_c Night -> AMP_c Night + L-Aspartyl-tRNA(Asn)_c Night + Pyrophosphate_c Night  (cytosol Night)

2608. aspartyl-tRNA synthetase, putative / aspartate--tRNA ligase, putative
   tRNA(Asp) Night + ATP_c Night + L-Aspartate_c Night -> L-Aspartyl-tRNA(Asp) Night + AMP_c Night + Pyrophosphate_c Night  (cytosol Night)

2609. ribonucleoside-diphosphate reductase small chain, putative / ribonucleotide reductase, putative
   GDP Night + Thioredoxin Night -> H2O_c Night + Oxidized thioredoxin Night + dGDP Night  (cytosol Night)

2610. phosphoadenosine phosphosulfate reductase
   3'-Phosphoadenylyl sulfate Night + Thioredoxin Night -> Adenosine 3',5'-bisphosphate Night + Oxidized thioredoxin Night + Sulfite Night  (cytosol Night)

2611. dehydrodolichyl diphosphate synthase / DEDOL-PP synthase (DPS)
   7 Isopentenyl diphosphate Night + trans,trans,cis-Geranylgeranyl diphosphate Night -> di-trans,poly-cis-Undecaprenyl diphosphate Night + 7 Pyrophosphate_c Night  (cytosol Night)

2612. UDP-glucose 4-epimerase / UDP-galactose 4-epimerase / Galactowaldenase
   UDP-glucose Night <-> UDP-D-galactose Night  (cytosol Night)

2613. xyloglucan fucosyltransferase, putative (FUT7)
   3-D-Glucosyl-1,2-diacylglycerol Night + UDP-glucose Night -> Diglucosyl-diacylglycerol Night + UDP Night  (cytosol Night)

2614. UDP-sulfoquinovose synthase / sulfite:UDP-glucose sulfotransferase / sulfolipid biosynthesis protein (SQD1)
   HSO3- Night + UDP-glucose Night -> UDP-6-sulfoquinovose Night + H2O_c Night  (cytosol Night)

2615. UDP-sulfoquinovose:DAG sulfoquinovosyltransferase (sulfolipid synthase) (SQD2)
   Diacylglycerol Night + UDP-6-sulfoquinovose Night -> Sulfoquinovosyldiacylglycerol Night + UDP Night  (cytosol Night)

2616. UDP-glucoronosyl/UDP-glucosyl transferase family protein
   Kaempferol Night + UDP-glucose Night -> Kaempferol 3-O-glucoside Night + UDP Night  (cytosol Night)

2617. cellulose synthase
   UDP-glucose Night -> Cellulose_c Night + UDP Night  (cytosol Night)

2618. UGT76C2 (UDP-glucosyl transferase 76C2); UDP-glycosyltransferase/ transferase, transferring glycosyl groups  [SP:sp:CNGT2_ARATH]
   Zeatin Night + UDP-glucose Night -> trans-Zeatin-7-beta-D-glucoside Night + UDP Night  (cytosol Night)

2619. ATUGT85A1/UGT85A1 (UDP-GLUCOSYL TRANSFERASE 85A1); UDP-glycosyltransferase/ glucuronosyltransferase/ transferase, transferring glycosyl groups / transferase, transferring hexosyl groups  [SP:sp:COGT2_ARATH]
   Dihydrozeatin Night + UDP-glucose Night -> Dihydrozeatin-O-glucoside Night + UDP Night  (cytosol Night)

2620. 3-oxo-5-alpha-steroid 4-dehydrogenase, putative / steroid 5-alpha-reductase, putative
   3alpha,7alpha-Dihydroxy-5beta-cholestanoyl-CoA Night + FAD Night -> 3alpha,7alpha-Dihydroxy-5beta-cholest-24-enoyl-CoA Night + FADH2 Night  (cytosol Night)

2621. 3-oxo-5-alpha-steroid 4-dehydrogenase, putative / steroid 5-alpha-reductase, putative
   3alpha,7alpha,12alpha-Trihydroxy-5beta-cholestanoyl-CoA Night + FAD Night -> 3alpha,7alpha,12alpha-Trihydroxy-5beta-cholest-24-enoyl-CoA Night + FADH2 Night  (cytosol Night)

2622. ACX3 (ACYL-COA OXIDASE 3); acyl-CoA oxidase
   (6Z,9Z,12Z,15Z,18Z,21Z)-Tetracosahexaenoyl-CoA Night + FAD Night -> (2E,6Z,9Z,12Z,15Z,18Z,21Z)-Tetracosahepta-2,6,9,12,15,18,21-enoyl-CoA Night + FADH2 Night  (cytosol Night)

2623. ACX3 (ACYL-COA OXIDASE 3); acyl-CoA oxidase
   (6Z,9Z,12Z,15Z,18Z)-Tetracosapentaenoyl-CoA Night + FAD Night -> (2E,6Z,9Z,12Z,15Z,18Z)-Tetracosahexa-2,6,9,12,15,18-enoyl-CoA Night + FADH2 Night  (cytosol Night)

2624. non enzymatic reaction
   L-Glutamate 5-semialdehyde Night <-> (S)-1-Pyrroline-5-carboxylate Night  (cytosol Night)

2625. glucose-6-phosphate isomerase, cytosolic (GPI) (phosphoglucose isomerase) (PGI) (phosphohexose isomerase) (PHI) (sp|P34795)
   alpha-D-Glucose 6-phosphate_c Night <-> beta-D-Glucose 6-phosphate Night  (cytosol Night)

2626. tRNA synthetase class II (G, H, P and S) family protein
   ATP_c Night + L-Proline Night + tRNA(Pro)_c Night -> AMP_c Night + L-Prolyl-tRNA(Pro)_c Night + Pyrophosphate_c Night  (cytosol Night)

2627. malonyl-CoA decarboxylase family protein
   Malonyl-CoA Night -> Acetyl-CoA Night + CO2_c Night  (cytosol Night)

2628. ATP:carbamate phosphotransferase
   ATP_c Night + Carbamate Night -> ADP_c Night + Carbamoyl phosphate Night  (cytosol Night)

2629. pfkB type carbohydrate kinase protein family
   Pyridoxal Night + ATP_c Night -> Pyridoxal phosphate Night + ADP_c Night  (cytosol Night)

2630. thiamin pyrophosphokinase, putative
   ATP_c Night + Thiamin_c Night -> AMP_c Night + Thiamin diphosphate_c Night  (cytosol Night)

2631. mevalonate diphosphate decarboxylase (MVD1)
   (R)-5-Diphosphomevalonate Night + ATP_c Night -> Isopentenyl diphosphate Night + ADP_c Night + CO2_c Night + Orthophosphate_c Night  (cytosol Night)

2632. isopentenyl-diphosphate delta-isomerase II / isopentenyl diphosphate:dimethylallyl diphosphate isomerase II (IPP2)
   Isopentenyl diphosphate Night <-> Dimethylallyl diphosphate Night  (cytosol Night)

2633. geranylgeranyl pyrophosphate synthase, putative / GGPP synthetase, putative / farnesyltranstransferase, putative
   Dimethylallyl diphosphate Night + Isopentenyl diphosphate Night -> Geranyl diphosphate Night + Pyrophosphate_c Night  (cytosol Night)

2634. geranylgeranyl pyrophosphate synthase, putative / GGPP synthetase, putative / farnesyltranstransferase, putative
   Geranyl diphosphate Night + Isopentenyl diphosphate Night -> Pyrophosphate_c Night + trans,trans-Farnesyl diphosphate Night  (cytosol Night)

2635. farnesyl-diphosphate farnesyltransferase 1 / squalene synthase 1 (SQS1)
   2 trans,trans-Farnesyl diphosphate Night -> Presqualene diphosphate Night + H+_c Night + Pyrophosphate_c Night  (cytosol Night)

2636. geranylgeranyl pyrophosphate synthase, putative / GGPP synthetase, putative / farnesyltranstransferase, putative
   Isopentenyl diphosphate Night + trans,trans-Farnesyl diphosphate Night -> Geranylgeranyl diphosphate Night + Pyrophosphate_c Night  (cytosol Night)

2637. copalyl diphosphate synthase / CPS / ent-kaurene synthetase A (GA1)
   Geranylgeranyl diphosphate Night -> ent-Copalyl diphosphate Night  (cytosol Night)

2638. ent-kaurene synthase / ent-kaurene synthetase B (KS) (GA2)
   ent-Copalyl diphosphate Night -> ent-Kaurene Night + Pyrophosphate_c Night  (cytosol Night)

2639. PSY (PHYTOENE SYNTHASE); geranylgeranyl-diphosphate geranylgeranyltransferase
   Geranylgeranyl diphosphate Night -> Phytoene Night  (cytosol Night)

2640. phytoene dehydrogenase, chloroplast / phytoene desaturase (PDS)
   Phytoene Night -> Hydrogen Night + Phytofluene Night  (cytosol Night)

2641. phytoene dehydrogenase, chloroplast / phytoene desaturase (PDS)
   Phytofluene Night -> zeta-Carotene Night  (cytosol Night) Closed in the default model.

2642. zeta-carotene desaturase (ZDS1) / carotene 7,8-desaturase
   zeta-Carotene Night -> Neurosporene Night + Hydrogen Night  (cytosol Night) Closed in the default model.

2643. lycopene epsilon cyclase
   Neurosporene Night -> alpha-Zeacarotene Night  (cytosol Night) Closed in the default model.

2644. zeta-carotene desaturase (ZDS1) / carotene 7,8-desaturase
   alpha-Zeacarotene Night -> delta-Carotene Night  (cytosol Night) Closed in the default model.

2645. lycopene beta cyclase (LYC)
   delta-Carotene Night -> alpha-Carotene Night  (cytosol Night) Closed in the default model.

2646. LUT2 (LUTEIN DEFICIENT 2); lycopene epsilon cyclase
   delta-Carotene Night -> epsilon-Carotene Night  (cytosol Night) Closed in the default model.

2647. terpene synthase/cyclase family protein
   Geranyl diphosphate Night -> (-)-alpha-Pinene Night + Pyrophosphate_c Night  (cytosol Night)

2648. terpene synthase/cyclase family protein
   Geranyl diphosphate Night -> (-)-beta-Pinene Night + Pyrophosphate_c Night  (cytosol Night)

2649. ATIPT6 (Arabidopsis thaliana isopentenyltransferase 6); adenylate dimethylallyltransferase  [SP:tr:Q9C6L1_ARATH]
   ATP_c Night + Dimethylallyl diphosphate Night -> Isopentenyladenosine-5'-triphosphate Night + Pyrophosphate_c Night  (cytosol Night)

2650. CYP735A2 (cytochrome P450, family 735, subfamily A, polypeptide 2); oxygen binding  [SP:tr:Q9ZW95_ARATH]
   Reduced flavoprotein Night + Isopentenyladenosine-5'-triphosphate Night + Oxygen_c Night -> Oxidized flavoprotein Night + trans-Zeatin riboside triphosphate Night + H2O_c Night  (cytosol Night)

2651. shikimate kinase family protein
   D-Gluconic acid Night + ATP_c Night -> 6-Phospho-D-gluconate Night + ADP_c Night  (cytosol Night)

2652. homoserine kinase (HSK)
   L-Homoserine Night + ATP_c Night -> ADP_c Night + O-Phospho-L-homoserine Night  (cytosol Night)

2653. pfkB type carbohydrate kinase protein family
   Pyridoxine Night + ATP_c Night -> Pyridoxine phosphate Night + ADP_c Night  (cytosol Night)

2654. hexokinase, putative
   D-Glucosamine Night + ATP_c Night -> ADP_c Night + D-Glucosamine 6-phosphate Night  (cytosol Night)

2655. mevalonate kinase
   ATP_c Night + (R)-Mevalonate Night -> (R)-5-Phosphomevalonate Night + ADP_c Night  (cytosol Night)

2656. GHMP kinase family protein
   ATP_c Night + (R)-5-Phosphomevalonate Night -> ADP_c Night + (R)-5-Diphosphomevalonate Night  (cytosol Night)

2657. shikimate kinase, putative
   Shikimate Night + ATP_c Night -> Shikimate 3-phosphate Night + ADP_c Night  (cytosol Night)

2658. pfkB type carbohydrate kinase protein family
   Pyridoxamine Night + ATP_c Night -> Pyridoxamine phosphate Night + ADP_c Night  (cytosol Night)

2659. tRNA synthetase class I (W and Y) family protein
   ATP_c Night + L-Tyrosine Night + tRNA(Tyr)_c Night -> AMP_c Night + L-Tyrosyl-tRNA(Tyr)_c Night + Pyrophosphate_c Night  (cytosol Night)

2660. biotin synthase (BioB) (BIO2)
   Dethiobiotin Night -> Biotin_c Night  (cytosol Night)

2661. Dethiobiotin:sulfur sulfurtransferase
   Dethiobiotin Night + 2 S-Adenosyl-L-methionine Night -> 2 5'-Deoxyadenosine Night + Biotin_c Night + 2 L-Methionine Night  (cytosol Night)

2662. xyloglucan fucosyltransferase, putative (FUT7)
   GDP-mannose Night -> GDP Night  (cytosol Night)

2663. GME (GDP-D-MANNOSE 3',5'-EPIMERASE), GDP-mannose 3,5-epimerase, NAD binding , catalytic
   GDP-mannose Night <-> GDP-L-galactose Night  (cytosol Night)

2664. GME (GDP-D-MANNOSE 3',5'-EPIMERASE); GDP-mannose 3,5-epimerase/ NAD binding / catalytic
   GDP-L-gulose Night <-> GDP-L-galactose Night  (cytosol Night)

2665. GME (GDP-D-MANNOSE 3',5'-EPIMERASE); GDP-mannose 3,5-epimerase/ NAD binding / catalytic
   GDP-mannose Night <-> GDP-L-gulose Night  (cytosol Night)

2666. adenosylmethionine decarboxylase family protein
   S-Adenosyl-L-methionine Night -> S-Adenosylmethioninamine Night + CO2_c Night  (cytosol Night)

2667. spermidine synthase 1 (SPDSYN1) / putrescine aminopropyltransferase 1
   Putrescine Night + S-Adenosylmethioninamine Night -> Spermidine Night + 5'-Methylthioadenosine Night  (cytosol Night)

2668. spermidine synthase 1 (SPDSYN1) / putrescine aminopropyltransferase 1
   S-Adenosylmethioninamine Night + Spermidine Night <-> Spermine Night + 5'-Methylthioadenosine Night  (cytosol Night)

2669. SPDS1 (SPERMIDINE SYNTHASE 1)
   Cadaverine Night + S-Adenosylmethioninamine Night -> Aminopropylcadaverine Night + 5'-Methylthioadenosine Night  (cytosol Night)

2670. 1-aminocyclopropane-1-carboxylate synthase 2 / ACC synthase 2 (ACS2) (ACC1)
   S-Adenosyl-L-methionine Night -> 1-Aminocyclopropane-1-carboxylate Night + 5'-Methylthioadenosine Night  (cytosol Night)

2671. steroid sulfotransferase, putative
   2-Aminoacrylate Night + 3'-Phosphoadenylyl sulfate Night -> Adenosine 3',5'-bisphosphate Night + L-Cysteate Night  (cytosol Night)

2672. glutamate decarboxylase 2 (GAD 2)
   L-Cysteate Night -> Taurine Night + CO2_c Night  (cytosol Night)

2673. gamma-glutamyltranspeptidase family protein
   (5-L-Glutamyl)-peptide Night + Taurine Night -> 5-L-Glutamyl-taurine Night + Peptide Night  (cytosol Night)

2674. pyridoxal-5'-phosphate-dependent enzyme, beta family protein
   O-Acetyl-L-serine Night + Thiosulfate Night -> S-Sulfo-L-cysteine Night + Acetate_c Night  (cytosol Night)

2675. pyridoxal-5'-phosphate-dependent enzyme, beta family protein
   O-Acetyl-L-serine Night + Selenide Night -> Selenocysteine Night + Acetate_c Night  (cytosol Night)

2676. cystathionine gamma-synthase, chloroplast / O-succinylhomoserine (Thiol)-lyase (CGS)
   O-Phosphorylhomoserine Night + Selenocysteine Night -> Orthophosphate_c Night + Selenocystathionine Night  (cytosol Night)

2677. cystathionine gamma-synthase, chloroplast / O-succinylhomoserine (Thiol)-lyase (CGS)
   O-Acetylhomoserine Night + Selenocysteine Night -> Acetate_c Night + Selenocystathionine Night  (cytosol Night)

2678. cystathionine gamma-synthase, chloroplast / O-succinylhomoserine (Thiol)-lyase (CGS)
   O-Succinylhomoserine Night + Selenocysteine Night -> Selenocystathionine Night + Succinate_c Night  (cytosol Night)

2679. glutamine-tRNA ligase, putative / glutaminyl-tRNA synthetase, putative / GlnRS, putative
   ATP_c Night + L-Glutamine_c Night + tRNA(Gln)_c Night -> AMP_c Night + Glutaminyl-tRNA(Gln)_c Night + Pyrophosphate_c Night  (cytosol Night)

2680. acetyl-CoA C-acyltransferase, putative / 3-ketoacyl-CoA thiolase, putative
   2 Acetyl-CoA Night <-> Acetoacetyl-CoA Night + CoA_x Night  (peroxisome Night)

2681. 3-hydroxyacyl-CoA dehydrogenase
   NAD+_x Night + (S)-3-Hydroxybutanoyl-CoA Night <-> Acetoacetyl-CoA Night + NADH_x Night  (peroxisome Night)

2682. malate dehydrogenase, glyoxysomal, putative
   NAD+_x Night + (S)-Malate_x Night <-> H+_x Night + NADH_x Night + Oxaloacetate_x Night  (peroxisome Night)

2683. formate dehydrogenase (FDH)
   Formate Night + NAD+_x Night <-> CO2 Night + H+_x Night + NADH_x Night  (peroxisome Night)

2684. hydroxypyruvate reductase
   D-Glycerate_x Night + NAD+_x Night <-> H+_x Night + Hydroxypyruvate Night + NADH_x Night  (peroxisome Night)

2685. 3-hydroxyacyl-CoA dehydrogenase
   NAD+_x Night + (S)-3-Hydroxyhexadecanoyl-CoA Night <-> 3-Oxopalmitoyl-CoA Night + NADH_x Night  (peroxisome Night)

2686. acetyl-CoA C-acyltransferase, putative / 3-ketoacyl-CoA thiolase, putative
   Acetyl-CoA Night + Tetradecanoyl-CoA Night <-> 3-Oxopalmitoyl-CoA Night + CoA_x Night  (peroxisome Night)

2687. acetyl-CoA C-acyltransferase, putative / 3-ketoacyl-CoA thiolase, putative
   Acetyl-CoA Night + Butanoyl-CoA Night <-> 3-Oxohexanoyl-CoA Night + CoA_x Night  (peroxisome Night)

2688. 3-hydroxyacyl-CoA dehydrogenase
   NAD+_x Night + (S)-Hydroxyhexanoyl-CoA Night <-> 3-Oxohexanoyl-CoA Night + NADH_x Night  (peroxisome Night)

2689. 3-hydroxyacyl-CoA dehydrogenase
   NAD+_x Night + (S)-3-Hydroxytetradecanoyl-CoA Night <-> 3-Oxotetradecanoyl-CoA Night + NADH_x Night  (peroxisome Night)

2690. acetyl-CoA C-acyltransferase, putative / 3-ketoacyl-CoA thiolase, putative
   Acetyl-CoA Night + Lauroyl-CoA Night <-> 3-Oxotetradecanoyl-CoA Night + CoA_x Night  (peroxisome Night)

2691. long-chain-fatty-acid--CoA ligase / long-chain acyl-CoA synthetase (LACS6)
   ATP_x Night + CoA_x Night + Hexadecanoic acid_x Night <-> AMP_x Night + Palmitoyl-CoA Night + Pyrophosphate_x Night  (peroxisome Night)

2692. acyl-CoA oxidase
   Palmitoyl-CoA Night + Oxygen_x Night -> trans-Hexadec-2-enoyl-CoA Night + H2O2_x Night  (peroxisome Night)

2693. CAT3
   2 H2O2_x Night -> 2 H2O_x Night + Oxygen_x Night  (peroxisome Night)

2694. citrate synthase, glyoxysomal, putative
   Acetyl-CoA Night + H2O_x Night + Oxaloacetate_x Night -> Citrate_x Night + CoA_x Night  (peroxisome Night)

2695. aconitate hydratase, cytoplasmic, putative / citrate hydro-lyase/aconitase, putative
   Citrate_x Night <-> cis-Aconitate Night + H2O_x Night  (peroxisome Night)

2696. malate synthase, putative
   Glyoxylate Night + Acetyl-CoA Night + H2O_x Night -> CoA_x Night + (S)-Malate_x Night  (peroxisome Night)

2697. acetyl-CoA C-acyltransferase, putative / 3-ketoacyl-CoA thiolase, putative
   Acetyl-CoA Night + Octanoyl-CoA Night <-> 3-Oxodecanoyl-CoA Night + CoA_x Night  (peroxisome Night)

2698. 3-hydroxyacyl-CoA dehydrogenase
   NAD+_x Night + (S)-Hydroxydecanoyl-CoA Night <-> 3-Oxodecanoyl-CoA Night + NADH_x Night  (peroxisome Night)

2699. 3-hydroxyacyl-CoA dehydrogenase
   NAD+_x Night + (S)-3-Hydroxydodecanoyl-CoA Night <-> 3-Oxododecanoyl-CoA Night + NADH_x Night  (peroxisome Night)

2700. acetyl-CoA C-acyltransferase, putative / 3-ketoacyl-CoA thiolase, putative
   Decanoyl-CoA Night + Acetyl-CoA Night <-> 3-Oxododecanoyl-CoA Night + CoA_x Night  (peroxisome Night)

2701. acetyl-CoA C-acyltransferase, putative / 3-ketoacyl-CoA thiolase, putative
   Hexanoyl-CoA Night + Acetyl-CoA Night <-> 3-Oxooctanoyl-CoA Night + CoA_x Night  (peroxisome Night)

2702. 3-hydroxyacyl-CoA dehydrogenase
   NAD+_x Night + (S)-Hydroxyoctanoyl-CoA Night <-> 3-Oxooctanoyl-CoA Night + NADH_x Night  (peroxisome Night)

2703. aconitate hydratase, cytoplasmic, putative / citrate hydro-lyase/aconitase, putative
   H2O_x Night + cis-Aconitate Night <-> Isocitrate_x Night  (peroxisome Night)

2704. isocitrate lyase, putative
   Isocitrate_x Night -> Glyoxylate Night + Succinate_x Night  (peroxisome Night)

2705. serine-glyoxylate aminotransferase-related
   Glyoxylate Night + L-Serine_x Night -> Hydroxypyruvate Night + Glycine_x Night  (peroxisome Night)

2706. alanine transaminase
   2-Oxoglutarate_x Night + Glycine_x Night <-> Glyoxylate Night + L-Glutamate_x Night  (peroxisome Night)

2707. enoyl-CoA hydratase/isomerase family protein
   Crotonoyl-CoA Night + H2O_x Night <-> (S)-3-Hydroxybutanoyl-CoA Night  (peroxisome Night)

2708. enoyl-CoA hydratase/isomerase family protein
   (S)-3-Hydroxydodecanoyl-CoA Night <-> 2-trans-Dodecenoyl-CoA Night + H2O_x Night  (peroxisome Night)

2709. enoyl-CoA hydratase/isomerase family protein
   (S)-3-Hydroxyhexadecanoyl-CoA Night <-> H2O_x Night + trans-Hexadec-2-enoyl-CoA Night  (peroxisome Night)

2710. enoyl-CoA hydratase/isomerase family protein
   (S)-3-Hydroxytetradecanoyl-CoA Night <-> H2O_x Night + trans-Tetradec-2-enoyl-CoA Night  (peroxisome Night)

2711. enoyl-CoA hydratase/isomerase family protein
   (S)-Hydroxydecanoyl-CoA Night <-> trans-Dec-2-enoyl-CoA Night + H2O_x Night  (peroxisome Night)

2712. enoyl-CoA hydratase/isomerase family protein
   (S)-Hydroxyoctanoyl-CoA Night <-> H2O_x Night + trans-Oct-2-enoyl-CoA Night  (peroxisome Night)

2713. enoyl-CoA hydratase/isomerase family protein
   (S)-Hydroxyhexanoyl-CoA Night <-> trans-Hex-2-enoyl-CoA Night + H2O_x Night  (peroxisome Night)

2714. (S)-2-hydroxy-acid oxidase, peroxisomal, putative / glycolate oxidase, putative / short chain alpha-hydroxy acid oxidase, putative
   Glycolate_x Night + Oxygen_x Night -> Glyoxylate Night + H2O2_x Night  (peroxisome Night)

2715. acyl-CoA oxidase, putative
   Butanoyl-CoA Night + Oxygen_x Night -> Crotonoyl-CoA Night + H2O2_x Night  (peroxisome Night)

2716. acyl-CoA oxidase, putative
   Octanoyl-CoA Night + Oxygen_x Night -> trans-Oct-2-enoyl-CoA Night + H2O2_x Night  (peroxisome Night)

2717. acyl-CoA oxidase, putative
   Lauroyl-CoA Night + Oxygen_x Night -> 2-trans-Dodecenoyl-CoA Night + H2O2_x Night  (peroxisome Night)

2718. acyl-CoA oxidase, putative
   Tetradecanoyl-CoA Night + Oxygen_x Night -> trans-Tetradec-2-enoyl-CoA Night + H2O2_x Night  (peroxisome Night)

2719. acyl-CoA oxidase, putative
   Hexanoyl-CoA Night + Oxygen_x Night -> H2O2_x Night + trans-Hex-2-enoyl-CoA Night  (peroxisome Night)

2720. acyl-CoA oxidase, putative
   Decanoyl-CoA Night + Oxygen_x Night -> H2O2_x Night + trans-Dec-2-enoyl-CoA Night  (peroxisome Night)

2721. malate dehydrogenase [NADP], chloroplast, putative
   NADP+ Night + (S)-Malate_m Night -> H+_m Night + NADPH Night + Oxaloacetate_m Night  (mitochondrion Night) Closed in the default model.

2722. isocitrate dehydrogenase [NADP+], putative mitochondrial
   Isocitrate Night + NADP+ Night <-> NADPH Night + 2-Oxoglutarate_m Night + CO2_m Night + H+_m Night  (mitochondrion Night)

2723. aspartate aminotransferase, mitochondrial / transaminase A (ASP1)
   2-Oxoglutarate_m Night + L-Aspartate_m Night <-> L-Glutamate_m Night + Oxaloacetate_m Night  (mitochondrion Night)

2724. glutamate dehydrogenase, putative, mitochondrial
   H2O_m Night + L-Glutamate_m Night + NAD+ Night -> 2-Oxoglutarate_m Night + H+_m Night + NADH Night + NH3_m Night  (mitochondrion Night)

2725. 2-oxoglutarate dehydrogenase E1 component, putative / oxoglutarate decarboxylase, putative / alpha-ketoglutaric dehydrogenase, putative
   2-Oxoglutarate_m Night + Thiamin diphosphate_m Night -> 3-Carboxy-1-hydroxypropyl-ThPP Night + CO2_m Night  (mitochondrion Night)

2726. 2-oxoglutarate dehydrogenase E1 component, putative / oxoglutarate decarboxylase, putative / alpha-ketoglutaric dehydrogenase, putative
   Enzyme N6-(lipoyl)lysine Night + 3-Carboxy-1-hydroxypropyl-ThPP Night -> Thiamin diphosphate_m Night + [Dihydrolipoyllysine-residue succinyltransferase]S-succinyldihydrolipoyllysine Night  (mitochondrion Night)

2727. 2-oxoacid dehydrogenase family protein
   Succinyl-CoA Night <-> [Dihydrolipoyllysine-residue succinyltransferase]S-succinyldihydrolipoyllysine Night + CoA_m Night  (mitochondrion Night)

2728. pyruvate dehydrogenase E1 component alpha subunit, mitochondrial, putative
   NAD+ Night + CoA_m Night + Pyruvate_m Night -> Acetyl-CoA Night + NADH Night + CO2_m Night  (mitochondrion Night)

2729. acetyl-CoA synthetase (acetate-CoA ligase), putative
   Acetyl adenylate Night + CoA_m Night <-> AMP_m Night + Acetyl-CoA Night  (mitochondrion Night)

2730. acetyl-CoA C-acyltransferase, putative / 3-ketoacyl-CoA thiolase, putative
   2 Acetyl-CoA Night <-> Acetoacetyl-CoA Night + CoA_m Night  (mitochondrion Night)

2731. succinyl-CoA synthetase
   ATP_m Night + CoA_m Night + Succinate_m Night <-> ADP_m Night + Orthophosphate_m Night + Succinyl-CoA Night  (mitochondrion Night)

2732. RN04_m_Night
   2.4 ADP_m Night + H+_m Night + NADH Night + 2.4 Orthophosphate_m Night + 0.5 Oxygen_m Night -> 2.4 ATP_m Night + H2O_m Night + NAD+ Night  (mitochondrion Night)

2733. glutamate-ammonia ligase (EC 6.3.1.2) precursor, chloroplast (clone lambdaAtgsl1) (pir||S18600); chloroplast and mitochondrial
   ATP_m Night + L-Glutamate_m Night + NH3_m Night -> ADP_m Night + L-Glutamine_m Night + Orthophosphate_m Night  (mitochondrion Night)

2734. RN05_m_Night
   1.5 ADP_m Night + FADH2 Night + 1.5 Orthophosphate_m Night + 0.5 Oxygen_m Night -> 1.5 ATP_m Night + FAD Night + H2O_m Night  (mitochondrion Night)

2735. acetyl-CoA synthetase (acetate-CoA ligase), putative
   ATP_m Night + Acetate_m Night <-> Acetyl adenylate Night + Pyrophosphate_m Night  (mitochondrion Night)

2736. carbamoyl-phosphate synthase family protein
   2 ATP_m Night + H2O_m Night + HCO3- Night + L-Glutamine_m Night -> Carbamoyl phosphate Night + 2 ADP_m Night + L-Glutamate_m Night + Orthophosphate_m Night  (mitochondrion Night)

2737. ornithine carbamoyltransferase, chloroplast / ornithine transcarbamylase / OTCase (OTC)
   Carbamoyl phosphate Night + L-Ornithine_m Night <-> L-Citrulline_m Night + Orthophosphate_m Night  (mitochondrion Night)

2738. glutamate-tRNA ligase (glutamyl-tRNA synthetase) (GluRS), putative
   tRNA(Gln) Night + ATP_m Night + L-Glutamate_m Night -> L-Glutamyl-tRNA(Gln) Night + AMP_m Night + Pyrophosphate_m Night  (mitochondrion Night)

2739. succinate dehydrogenase
   FAD Night + Succinate_m Night <-> FADH2 Night + Fumarate Night  (mitochondrion Night)

2740. fumarate hydratase, putative / fumarase, putative
   (S)-Malate_m Night <-> Fumarate Night + H2O_m Night  (mitochondrion Night)

2741. carbonic anhydrase 1, chloroplast / carbonate dehydratase 1 (CA1)
   CO2_m Night + H2O_m Night -> HCO3- Night + H+_m Night  (mitochondrion Night)

2742. malate dehydrogenase [NAD], mitochondrial
   NAD+ Night + (S)-Malate_m Night <-> H+_m Night + NADH Night + Oxaloacetate_m Night  (mitochondrion Night)